AGORA2 Leuconostoc gelidum JB7: Glycerophospholipid metabolism
Organism: Leuconostoc gelidum JB7
112 reactions and 20 genes.
Reactions are grouped by the subsystem they have in other AGORA2 strains.

reaction | equation | compartment | EC | gene rule | PMID
AIHPDCOATA: 14-methyl-hexa-decanoyl-ACP[acyl-carrier-protein] transferase | 14-methyl-hexa-decanoyl-ACP + CoA <=> acyl carrier protein + fa12coa,Anteiso-C17:0 CoA Anteisoheptadecanoyl-CoA | cytoplasm | 2.3.1.180 | g.25724.CDS.1015 | -
2MBCOATA: 2-methylbutanoyl-CoA[acyl-carrier-protein] transferase | 2-methylbutanoyl-CoA(4-) + acyl carrier protein <=> 2-methylbutanoyl-ACP,2-methylbutyryl-ACP + CoA | cytoplasm | 2.3.1.180 | g.25724.CDS.1015 | -
AIPDCOATA: 12-methyl-tetra-decanoyl-ACP[acyl-carrier-protein] transferase | 12-methyl-tetra-decanoyl-ACP + CoA <=> acyl carrier protein + fa4coa,Anteiso-C15:0 CoA Anteisopentadecanoyl-CoA | cytoplasm | 2.3.1.180 | g.25724.CDS.1015 | -
IBCOATA: 2-methylpropionyl-CoA[acyl-carrier-protein] transferase | acyl carrier protein + isobutyryl-CoA(4-) <=> 2-methylpropionyl-ACP,isobutyryl-ACP + CoA | cytoplasm | 2.3.1.180 | g.25724.CDS.1015 | -
IHDCOATA: 14-methyl-pentadecanoyl-ACP[acyl-carrier-protein] transferase | 14-methyl-pentadecanoyl-ACP + CoA <=> acyl carrier protein + fa6coa,Iso-C16:0 CoA Isohexadecanoyl-CoA | cytoplasm | 2.3.1.180 | g.25724.CDS.1015 | -
IHPDCOATA: 15-methyl-hexa-decanoyl-ACP[acyl-carrier-protein] transferase | 15-methyl-hexa-decanoyl-ACP + CoA <=> acyl carrier protein + fa11coa, Iso-C17:0 CoA Isoheptadecanoyl-CoA | cytoplasm | 2.3.1.180 | g.25724.CDS.1015 | -
IPDCOATA: 13-methyl-tetra-decanoyl-ACP[acyl-carrier-protein] transferase | 13-methyl-tetra-decanoyl-ACP + CoA <=> acyl carrier protein + fa3coa,Iso-C15:0 CoA Isopentadecanoyl-CoA | cytoplasm | 2.3.1.180 | g.25724.CDS.1015 | -
ITDCOATA: 12-methyl-tridecanoyl-ACP[acyl-carrier-protein] transferase | 12-methyl-tridecanoyl-ACP + CoA <=> acyl carrier protein + fa1coa,Iso-C14:0 CoA Isotetradecanoyl-CoA | cytoplasm | 2.3.1.180 | g.25724.CDS.1015 | -
IVCOATA: 3-methylbutanoyl-CoA[acyl-carrier-protein] transferase | acyl carrier protein + Isovaleryl-CoA <=> 3-methylbutanoyl-ACP,isovaleryl-ACP + CoA | cytoplasm | 2.3.1.180 | g.25724.CDS.1015 | -
PMTCOATA: hexadecanoyl-ACP[acyl-carrier-protein] transferase | CoA + Palmitoyl-ACP (n-C16:0ACP) <=> acyl carrier protein + Palmitoyl-CoA (n-C16:0CoA) | cytoplasm | 2.3.1.180 | g.25724.CDS.1015 | -
STCOATA: stearyl-ACP[acyl-carrier-protein] transferase | CoA + Octadecanoyl-ACP (n-C18:0ACP) <=> acyl carrier protein + Stearoyl-CoA (n-C18:0CoA) | cytoplasm | 2.3.1.180 | g.25724.CDS.1015 | -
TDCOATA: tetradecanoyl-ACP[acyl-carrier-protein] transferase | CoA + Myristoyl-ACP (n-C14:0ACP) <=> acyl carrier protein + Tetradecanoyl-CoA (n-C14:0CoA) | cytoplasm | 2.3.1.180 | g.25724.CDS.1015 | -
ACOAAGPAT140: myristoyl-1-acylglycerol-3-phosphate O-acyltransferase | 1-tetradecanoyl-sn-glycerol 3-phosphate + Tetradecanoyl-CoA (n-C14:0CoA) => CoA + 1,2-ditetradecanoyl-sn-glycerol 3-phosphate | cytoplasm | 2.3.1.51 | g.25724.CDS.42 | -
DASYN140: CDP-diacylglycerol synthetase (n-C14:0) | CTP + H+ + 1,2-ditetradecanoyl-sn-glycerol 3-phosphate => CDP-1,2-ditetradecanoylglycerol + Diphosphate | cytoplasm | 2.7.7.41 | g.25724.CDS.1114 | -
PGSA140: Phosphatidylglycerol synthase (n-C14:0) | CDP-1,2-ditetradecanoylglycerol + Glycerol 3-phosphate => CMP + H+ + Phosphatidylglycerophosphate (ditetradecanoyl, n-C14:0) | cytoplasm | 2.7.8.5 | g.25724.CDS.772 | -
ACOAAGPAT180: stearoyl-1-acylglycerol-3-phosphate O-acyltransferase | 1-octadecanoyl-sn-glycerol 3-phosphate + Stearoyl-CoA (n-C18:0CoA) => CoA + 1,2-dioctadecanoyl-sn-glycerol 3-phosphate | cytoplasm | 2.3.1.51 | g.25724.CDS.42 | -
DASYN180: CDP-diacylglycerol synthetase (n-C18:0) | CTP + H+ + 1,2-dioctadecanoyl-sn-glycerol 3-phosphate => CDP-1,2-dioctadecanoylglycerol + Diphosphate | cytoplasm | 2.7.7.41 | g.25724.CDS.1114 | -
PGSA180: Phosphatidylglycerol synthase (n-C18:0) | CDP-1,2-dioctadecanoylglycerol + Glycerol 3-phosphate => CMP + H+ + Phosphatidylglycerophosphate (dioctadecanoyl, n-C18:0) | cytoplasm | 2.7.8.5 | g.25724.CDS.772 | -
PGPP180: phosphatidylglycerol phosphate phosphatase (n-C18:0) | H2O + Phosphatidylglycerophosphate (dioctadecanoyl, n-C18:0) => Phosphatidylglycerol (dioctadecanoyl, n-C18:0) + phosphate | cytoplasm | 3.1.3.27 | - | -
CLPNS180: stearoyl-cardiolipin synthase | 2 Phosphatidylglycerol (dioctadecanoyl, n-C18:0) <=> cardiolipin (tetraoctadecanoyl, n-C18:0) + Glycerol | cytoplasm | 2.7.8.- | g.25724.CDS.608 | -
CLPNS140: myristoyl-cardiolipin synthase | 2 Phosphatidylglycerol (ditetradecanoyl, n-C14:0) <=> cardiolipin (tetratetradecanoyl, n-C14:0) + Glycerol | cytoplasm | 2.7.8.- | g.25724.CDS.608 | -
CLPNS160: palmitoyl-cardiolipin synthase | 2 Phosphatidylglycerol (dihexadecanoyl, n-C16:0) <=> cardiolipin (tetrahexadecanoyl, n-C16:0) + Glycerol | cytoplasm | 2.7.8.- | g.25724.CDS.608 | -
CLPNSAI15: anteisopentadecanoyl-cardiolipin synthase | 2 Phosphatidylglycerol (12-methyl-tetradecanoyl, anteiso-C15) <=> cardiolipin (12-methyl-tetradecanoyl, anteiso-C15) + Glycerol | cytoplasm | 2.7.8.- | g.25724.CDS.608 | -
CLPNSAI17: anteisoheptadecanoyl-cardiolipin synthase | 2 Phosphatidylglycerol (14-methyl-hexadecanoyl, anteiso-C17) <=> cardiolipin (14-methyl-hexadecanoyl, anteiso-C17) + Glycerol | cytoplasm | 2.7.8.- | g.25724.CDS.608 | -
CLPNSI14: isotetradecanoyl-cardiolipin synthase | 2 Phosphatidylglycerol (12-methyltridecanoyl, iso-C14) <=> cardiolipin (12-methyl-tridecanoyl, iso-C14) + Glycerol | cytoplasm | 2.7.8.- | g.25724.CDS.608 | -
CLPNSI15: isopentadecanoyl-cardiolipin synthase | 2 Phosphatidylglycerol (13-methyltetradecanoyl, iso-C15) <=> cardiolipin (13-methyl-tetradecanoyl, iso-C15) + Glycerol | cytoplasm | 2.7.8.- | g.25724.CDS.608 | -
CLPNSI16: isohexadecanoyl-cardiolipin synthase | 2 Phosphatidylglycerol (14-methylpentadecanoyl, iso-C16) <=> cardiolipin (14-methyl-pentadecanoyl, iso-C16) + Glycerol | cytoplasm | 2.7.8.- | g.25724.CDS.608 | -
CLPNSI17: isoheptadecanoyl-cardiolipin synthase | 2 Phosphatidylglycerol (15-methyl-hexadecanoyl, iso-C17) <=> cardiolipin (15-methyl-hexadecanoyl, iso-C17) + Glycerol | cytoplasm | 2.7.8.- | g.25724.CDS.608 | -
GLYCDx: Glycerol dehydrogenase | Glycerol + NAD+ => glycerone + H+ + NADH | cytoplasm | 1.1.1.6 | g.25724.CDS.494 or g.25724.CDS.494 | -
PSSA180: Phosphatidylserine syntase (n-C18:0) | CDP-1,2-dioctadecanoylglycerol + L-serine => CMP + H+ + phosphatidylserine (dioctadecanoyl, n-C18:0) | cytoplasm | 2.7.8.8 | - | -
PSD180: Phosphatidylserine decarboxylase (n-C18:0) | H+ + phosphatidylserine (dioctadecanoyl, n-C18:0) => CO2 + phosphatidylethanolamine (dioctadecanoyl, n-C18:0) | cytoplasm | 4.1.1.65 | - | -
PAPA180: Phosphatidate phosphatase (n-C18:0) | H2O + 1,2-dioctadecanoyl-sn-glycerol 3-phosphate => 1,2-Diacyl-sn-glycerol (dioctadecanoyl, n-C18:0) + phosphate | cytoplasm | 3.1.3.4 | - | -
DAGK180: diacylglycerol kinase (n-C18:0) | 1,2-Diacyl-sn-glycerol (dioctadecanoyl, n-C18:0) + ATP => ADP + H+ + 1,2-dioctadecanoyl-sn-glycerol 3-phosphate | cytoplasm | 2.7.1.107 | g.25724.CDS.1633 | -
ACOAAGPAT160: palmitoyl-1-acylglycerol-3-phosphate O-acyltransferase | 1-hexadecanoyl-sn-glycerol 3-phosphate + Palmitoyl-CoA (n-C16:0CoA) => CoA + 1,2-dihexadecanoyl-sn-glycerol 3-phosphate | cytoplasm | 2.3.1.51 | g.25724.CDS.42 | -
DASYN160: CDP-diacylglycerol synthetase (n-C16:0) | CTP + H+ + 1,2-dihexadecanoyl-sn-glycerol 3-phosphate => CDP-1,2-dihexadecanoylglycerol + Diphosphate | cytoplasm | 2.7.7.41 | g.25724.CDS.1114 | -
PGSA160: Phosphatidylglycerol synthase (n-C16:0) | CDP-1,2-dihexadecanoylglycerol + Glycerol 3-phosphate => CMP + H+ + Phosphatidylglycerophosphate (dihexadecanoyl, n-C16:0) | cytoplasm | 2.7.8.5 | g.25724.CDS.772 | -
ACOAAGPATI14: isotetradecanoyl-1-acylglycerol-3-phosphate O-acyltransferase | 1-isotetradecanoyl-sn-glycerol 3-phosphate (12-methyl-tridecanoyl, iso-C14) + fa1coa,Iso-C14:0 CoA Isotetradecanoyl-CoA => CoA + H+ + 1,2-diisotetradecanoyl-sn-glycerol 3-phosphate (12-methyl-tridecanoyl, iso-C14) | cytoplasm | 2.3.1.51 | g.25724.CDS.42 | -
DASYNI14: isotetradecanoyl-phosphatidate cytidylyltransferase | CTP + H+ + 1,2-diisotetradecanoyl-sn-glycerol 3-phosphate (12-methyl-tridecanoyl, iso-C14) => CDP-1,2-diisotetradecanoylglycerol (12-methyl-tridecanoyl, iso-C14) + Diphosphate | cytoplasm | 2.7.7.41 | g.25724.CDS.1114 | -
PGSAI14: isotetradecanoyl-CDPdiacylglycerolsn-glycerol-3-phosphate 3-phosphatidyltransferase | CDP-1,2-diisotetradecanoylglycerol (12-methyl-tridecanoyl, iso-C14) + Glycerol 3-phosphate => CMP + H+ + Phosphatidylglycerophosphate (12-methyltridecanoyl, iso-C14) | cytoplasm | 2.7.8.5 | g.25724.CDS.772 | -
G3PATI14: isotetradecanoyl-glycerol-3-phosphate O-acyltransferase | Glycerol 3-phosphate + H+ + fa1coa,Iso-C14:0 CoA Isotetradecanoyl-CoA => 1-isotetradecanoyl-sn-glycerol 3-phosphate (12-methyl-tridecanoyl, iso-C14) + CoA | cytoplasm | 2.3.1.15 | g.25724.CDS.217 and g.25724.CDS.1601 | -
ACOAAGPATI15: isopentadecanoyl-1-acylglycerol-3-phosphate O-acyltransferase | 1-isopentadecanoyl-sn-glycerol 3-phosphate (13-methyl-tetradecanoyl, iso-C15) + fa3coa,Iso-C15:0 CoA Isopentadecanoyl-CoA => CoA + H+ + 1,2-diisopentadecanoyl-sn-glycerol 3-phosphate (13-methyl-tetradecanoyl, iso-C15) | cytoplasm | 2.3.1.51 | g.25724.CDS.42 | -
DASYNI15: isopentadecanoyl-phosphatidate cytidylyltransferase | CTP + H+ + 1,2-diisopentadecanoyl-sn-glycerol 3-phosphate (13-methyl-tetradecanoyl, iso-C15) => CDP-1,2-diisopentadecanoylglycerol (13-methyl-tetradecanoyl, iso-C15) + Diphosphate | cytoplasm | 2.7.7.41 | g.25724.CDS.1114 | -
PGSAI15: isopentadecanoyl-CDPdiacylglycerolsn-glycerol-3-phosphate 3-phosphatidyltransferase | CDP-1,2-diisopentadecanoylglycerol (13-methyl-tetradecanoyl, iso-C15) + Glycerol 3-phosphate => CMP + H+ + Phosphatidylglycerophosphate (13-methyltetradecanoyl, iso-C15) | cytoplasm | 2.7.8.5 | g.25724.CDS.772 | -
G3PATI15: isopentadecanoyl-glycerol-3-phosphate O-acyltransferase | Glycerol 3-phosphate + H+ + fa3coa,Iso-C15:0 CoA Isopentadecanoyl-CoA => 1-isopentadecanoyl-sn-glycerol 3-phosphate (13-methyl-tetradecanoyl, iso-C15) + CoA | cytoplasm | 2.3.1.15 | g.25724.CDS.217 and g.25724.CDS.1601 | -
ACOAAGPATI17: isoheptadecanoyl-1-acylglycerol-3-phosphate O-acyltransferase | 1-isoheptadecanoyl-sn-glycerol 3-phosphate (15-methyl-hexadecanoyl, iso-C17) + fa11coa, Iso-C17:0 CoA Isoheptadecanoyl-CoA => CoA + 1,2-diisoheptadecanoyl-sn-glycerol 3-phosphate (15-methyl-hexadecanoyl, iso-C17) | cytoplasm | 2.3.1.51 | g.25724.CDS.42 | -
DASYNI17: isoheptadecanoyl-phosphatidate cytidylyltransferase | CTP + H+ + 1,2-diisoheptadecanoyl-sn-glycerol 3-phosphate (15-methyl-hexadecanoyl, iso-C17) => CDP-1,2-diisoheptadecanoylglycerol (15-methyl-hexadecanoyl, iso-C17) + Diphosphate | cytoplasm | 2.7.7.41 | g.25724.CDS.1114 | -
PGSAI17: isoheptadecanoyl-CDPdiacylglycerolsn-glycerol-3-phosphate 3-phosphatidyltransferase | CDP-1,2-diisoheptadecanoylglycerol (15-methyl-hexadecanoyl, iso-C17) + Glycerol 3-phosphate => CMP + H+ + Phosphatidylglycerophosphate (15-methyl-hexadecanoyl, iso-C17) | cytoplasm | 2.7.8.5 | g.25724.CDS.772 | -
PGPPI17: isoheptadecanoyl-Phosphatidylglycerophosphate phosphohydrolase | H2O + Phosphatidylglycerophosphate (15-methyl-hexadecanoyl, iso-C17) => Phosphatidylglycerol (15-methyl-hexadecanoyl, iso-C17) + phosphate | cytoplasm | 3.1.3.27 | - | -
PSSAI17: isoheptadecanoyl-CDPdiacylglycerol-serine O-phosphatidyltransferase | CDP-1,2-diisoheptadecanoylglycerol (15-methyl-hexadecanoyl, iso-C17) + L-serine => CMP + H+ + Phosphatidylserine (15-methyl-hexadecanoyl, iso-C17) | cytoplasm | 2.7.8.8 | - | -
PSDI17: isoheptadecanoyl-phosphatidylserine decarboxylase | H+ + Phosphatidylserine (15-methyl-hexadecanoyl, iso-C17) => CO2 + Phosphatidylethanolamine (15-methyl-hexadecanoyl, iso-C17) | cytoplasm | 4.1.1.65 | - | -
PAI17P: isoheptadecanoyl-phosphatidic acid phosphatase | H2O + 1,2-diisoheptadecanoyl-sn-glycerol 3-phosphate (15-methyl-hexadecanoyl, iso-C17) => 1,2-Diisoheptadecanoyl-sn-glycerol + phosphate | cytoplasm | 3.1.3.4 | - | -
IHDGK: isoheptadecanoyl-Diacylglycerol kinase | 1,2-Diisoheptadecanoyl-sn-glycerol + ATP => ADP + H+ + 1,2-diisoheptadecanoyl-sn-glycerol 3-phosphate (15-methyl-hexadecanoyl, iso-C17) | cytoplasm | 2.7.1.107 | g.25724.CDS.1633 | -
G3PATI17: isoheptadecanoyl-glycerol-3-phosphate O-acyltransferase | Glycerol 3-phosphate + fa11coa, Iso-C17:0 CoA Isoheptadecanoyl-CoA => 1-isoheptadecanoyl-sn-glycerol 3-phosphate (15-methyl-hexadecanoyl, iso-C17) + CoA | cytoplasm | 2.3.1.15 | g.25724.CDS.217 and g.25724.CDS.1601 | -
ACOAAGPATI16: isohexadecanoyl-1-acylglycerol-3-phosphate O-acyltransferase | 1-isohexadecanoyl-sn-glycerol 3-phosphate (14-methyl-pentadecanoyl, iso-C16) + fa6coa,Iso-C16:0 CoA Isohexadecanoyl-CoA => CoA + H+ + 1,2-diisohexadecanoyl-sn-glycerol 3-phosphate (14-methyl-pentadecanoyl, iso-C16) | cytoplasm | 2.3.1.51 | g.25724.CDS.42 | -
DASYNI16: isohexadecanoyl-phosphatidate cytidylyltransferase | CTP + H+ + 1,2-diisohexadecanoyl-sn-glycerol 3-phosphate (14-methyl-pentadecanoyl, iso-C16) => CDP-1,2-diisohexadecanoylglycerol (14-methyl-pentadecanoyl, iso-C16) + Diphosphate | cytoplasm | 2.7.7.41 | g.25724.CDS.1114 | -
PGSAI16: isohexadecanoyl-CDPdiacylglycerolsn-glycerol-3-phosphate 3-phosphatidyltransferase | CDP-1,2-diisohexadecanoylglycerol (14-methyl-pentadecanoyl, iso-C16) + Glycerol 3-phosphate => CMP + H+ + Phosphatidylglycerophosphate (14-methylpentadecanoyl, iso-C16) | cytoplasm | 2.7.8.5 | g.25724.CDS.772 | -
G3PATI16: isohexadecanoyl-glycerol-3-phosphate O-acyltransferase | Glycerol 3-phosphate + H+ + fa6coa,Iso-C16:0 CoA Isohexadecanoyl-CoA => 1-isohexadecanoyl-sn-glycerol 3-phosphate (14-methyl-pentadecanoyl, iso-C16) + CoA | cytoplasm | 2.3.1.15 | g.25724.CDS.1601 and g.25724.CDS.217 | -
ACOAAGPATAI15: anteisopentadecanoyl-1-acylglycerol-3-phosphate O-acyltransferase | 1-anteisopentadecanoyl-sn-glycerol 3-phosphate (12-methyl-tetradecanoyl, anteiso-C15) + fa4coa,Anteiso-C15:0 CoA Anteisopentadecanoyl-CoA => CoA + H+ + 1,2-dianteisopentadecanoyl-sn-glycerol 3-phosphate (12-methyl-tetradecanoyl, anteiso-C15) | cytoplasm | 2.3.1.51 | g.25724.CDS.42 | -
DASYNAI15: anteisopentadecanoyl-phosphatidate cytidylyltransferase | CTP + H+ + 1,2-dianteisopentadecanoyl-sn-glycerol 3-phosphate (12-methyl-tetradecanoyl, anteiso-C15) => CDP-1,2-dianteisopentadecanoylglycerol (12-methyl-tetradecanoyl, anteiso-C15) + Diphosphate | cytoplasm | 2.7.7.41 | g.25724.CDS.1114 | -
PGSAAI15: anteisopentadecanoyl-CDPdiacylglycerolsn-glycerol-3-phosphate 3-phosphatidyltransferase | CDP-1,2-dianteisopentadecanoylglycerol (12-methyl-tetradecanoyl, anteiso-C15) + Glycerol 3-phosphate => CMP + H+ + Phosphatidylglycerophosphate (12-methyl-tetradecanoyl, anteiso-C15) | cytoplasm | 2.7.8.5 | g.25724.CDS.772 | -
G3PATAI15: anteisopentadecanoyl-glycerol-3-phosphate O-acyltransferase | fa4coa,Anteiso-C15:0 CoA Anteisopentadecanoyl-CoA + Glycerol 3-phosphate + H+ => 1-anteisopentadecanoyl-sn-glycerol 3-phosphate (12-methyl-tetradecanoyl, anteiso-C15) + CoA | cytoplasm | 2.3.1.15 | g.25724.CDS.217 and g.25724.CDS.1601 | -
ACOAAGPATAI17: anteisoheptadecanoyl-1-acylglycerol-3-phosphate O-acyltransferase | 1-anteisoheptadecanoyl-sn-glycerol 3-phosphate (14-methyl-hexadecanoyl, anteiso-C17) + fa12coa,Anteiso-C17:0 CoA Anteisoheptadecanoyl-CoA => CoA + 1,2-dianteisoheptadecanoyl-sn-glycerol 3-phosphate (14-methyl-hexadecanoyl, anteiso-C17) | cytoplasm | 2.3.1.51 | g.25724.CDS.42 | -
DASYNAI17: anteisoheptadecanoyl-phosphatidate cytidylyltransferase | CTP + H+ + 1,2-dianteisoheptadecanoyl-sn-glycerol 3-phosphate (14-methyl-hexadecanoyl, anteiso-C17) => CDP-1,2-dianteisoheptadecanoylglycerol (14-methyl-hexadecanoyl, anteiso-C17) + Diphosphate | cytoplasm | 2.7.7.41 | g.25724.CDS.1114 | -
PGSAAI17: anteisoheptadecanoyl-CDPdiacylglycerolsn-glycerol-3-phosphate 3-phosphatidyltransferase | CDP-1,2-dianteisoheptadecanoylglycerol (14-methyl-hexadecanoyl, anteiso-C17) + Glycerol 3-phosphate => CMP + H+ + Phosphatidylglycerophosphate (14-methyl-hexadecanoyl, anteiso-C17) | cytoplasm | 2.7.8.5 | g.25724.CDS.772 | -
PGPPAI17: anteisoheptadecanoyl-Phosphatidylglycerophosphate phosphohydrolase | H2O + Phosphatidylglycerophosphate (14-methyl-hexadecanoyl, anteiso-C17) => Phosphatidylglycerol (14-methyl-hexadecanoyl, anteiso-C17) + phosphate | cytoplasm | 3.1.3.27 | - | -
PSSAAI17: anteisoheptadecanoyl-CDPdiacylglycerol-serine O-phosphatidyltransferase | CDP-1,2-dianteisoheptadecanoylglycerol (14-methyl-hexadecanoyl, anteiso-C17) + L-serine => CMP + H+ + Phosphatidylserine (14-methyl-hexadecanoyl, anteiso-C17) | cytoplasm | 2.7.8.8 | - | -
PSDAI17: anteisoheptadecanoyl-phosphatidylserine decarboxylase | H+ + Phosphatidylserine (14-methyl-hexadecanoyl, anteiso-C17) => CO2 + Phosphatidylethanolamine (14-methyl-hexadecanoyl, anteiso-C17) | cytoplasm | 4.1.1.65 | - | -
PAAI17P: anteisoheptadecanoyl-phosphatidic acid phosphatase | H2O + 1,2-dianteisoheptadecanoyl-sn-glycerol 3-phosphate (14-methyl-hexadecanoyl, anteiso-C17) => 1,2-Dianteisoheptadecanoyl-sn-glycerol + phosphate | cytoplasm | 3.1.3.4 | - | -
AIHDUDPMG: anteisoheptadecanoyl-UDP-glucosyltransferase (monoglucosyl) | 1,2-Dianteisoheptadecanoyl-sn-glycerol + UDPglucose <=> H+ + Monoglucosyl-1,2 dianteisoheptadecanoylglycerol + UDP | cytoplasm | - | - | -
AIHDUPDG: anteisoheptadecanoyl-UDP-glucosyltransferase (diglucosyl) | Monoglucosyl-1,2 dianteisoheptadecanoylglycerol + UDPglucose <=> Diglucosyl-1,2 dianteisoheptadecanoylglycerol + H+ + UDP | cytoplasm | - | - | -
IAHDGK: anteisoheptadecanoyl-Diacylglycerol kinase | 1,2-Dianteisoheptadecanoyl-sn-glycerol + ATP => ADP + H+ + 1,2-dianteisoheptadecanoyl-sn-glycerol 3-phosphate (14-methyl-hexadecanoyl, anteiso-C17) | cytoplasm | 2.7.1.107 | g.25724.CDS.1633 | -
G3PATAI17: anteisoheptadecanoyl-glycerol-3-phosphate O-acyltransferase | fa12coa,Anteiso-C17:0 CoA Anteisoheptadecanoyl-CoA + Glycerol 3-phosphate => 1-anteisoheptadecanoyl-sn-glycerol 3-phosphate (14-methyl-hexadecanoyl, anteiso-C17) + CoA | cytoplasm | 2.3.1.15 | g.25724.CDS.217 and g.25724.CDS.1601 | -
DAGK120: diacylglycerol kinase (n-C12:0) | 1,2-Diacyl-sn-glycerol (didodecanoyl, n-C12:0) + ATP => ADP + H+ + 1,2-didodecanoyl-sn-glycerol 3-phosphate | cytoplasm | 2.7.1.107 | g.25724.CDS.1633 | -
DASYN120: CDP-diacylglycerol synthetase (n-C12:0) | CTP + H+ + 1,2-didodecanoyl-sn-glycerol 3-phosphate => CDP-1,2-didodecanoylglycerol + Diphosphate | cytoplasm | 2.7.7.41 | g.25724.CDS.1114 | -
PGSA120: Phosphatidylglycerol synthase (n-C12:0) | CDP-1,2-didodecanoylglycerol + Glycerol 3-phosphate => CMP + H+ + Phosphatidylglycerophosphate (didodecanoyl, n-C12:0) | cytoplasm | 2.7.8.5 | g.25724.CDS.772 | -
DAGK140: diacylglycerol kinase (n-C14:0) | 1,2-Diacyl-sn-glycerol (ditetradecanoyl, n-C14:0) + ATP => ADP + H+ + 1,2-ditetradecanoyl-sn-glycerol 3-phosphate | cytoplasm | 2.7.1.107 | g.25724.CDS.1633 | -
DAGK141: diacylglycerol kinase (n-C14:1) | 1,2-Diacyl-sn-glycerol (ditetradec-7-enoyl, n-C14:1) + ATP => ADP + H+ + 1,2-ditetradec-7-enoyl-sn-glycerol 3-phosphate | cytoplasm | 2.7.1.107 | g.25724.CDS.1633 | -
DASYN141: CDP-diacylglycerol synthetase (n-C14:1) | CTP + H+ + 1,2-ditetradec-7-enoyl-sn-glycerol 3-phosphate => CDP-1,2-ditetradec-7-enoylglycerol + Diphosphate | cytoplasm | 2.7.7.41 | g.25724.CDS.1114 | -
PGSA141: Phosphatidylglycerol synthase (n-C14:1) | CDP-1,2-ditetradec-7-enoylglycerol + Glycerol 3-phosphate => CMP + H+ + Phosphatidylglycerophosphate (ditetradec-7-enoyl, n-C14:1) | cytoplasm | 2.7.8.5 | g.25724.CDS.772 | -
DAGK160: diacylglycerol kinase (n-C16:0) | 1,2-Diacyl-sn-glycerol (dihexadecanoyl, n-C16:0) + ATP => ADP + H+ + 1,2-dihexadecanoyl-sn-glycerol 3-phosphate | cytoplasm | 2.7.1.107 | g.25724.CDS.1633 | -
DAGK161: diacylglycerol kinase (n-C16:1) | 1,2-Diacyl-sn-glycerol (dihexadec-9-enoyl, n-C16:1) + ATP => ADP + H+ + 1,2-dihexadec-9-enoyl-sn-glycerol 3-phosphate | cytoplasm | 2.7.1.107 | g.25724.CDS.1633 | -
DASYN161: CDP-diacylglycerol synthetase (n-C16:1) | CTP + H+ + 1,2-dihexadec-9-enoyl-sn-glycerol 3-phosphate => CDP-1,2-dihexadec-9-enoylglycerol + Diphosphate | cytoplasm | 2.7.7.41 | g.25724.CDS.1114 | -
PGSA161: Phosphatidylglycerol synthase (n-C16:1) | CDP-1,2-dihexadec-9-enoylglycerol + Glycerol 3-phosphate => CMP + H+ + Phosphatidylglycerophosphate (dihexadec-9-enoyl, n-C16:1) | cytoplasm | 2.7.8.5 | g.25724.CDS.772 | -
DAGK181: diacylglycerol kinase (n-C18:1) | 1,2-Diacyl-sn-glycerol (dioctadec-11-enoyl, n-C18:1) + ATP => ADP + H+ + 1,2-dioctadec-11-enoyl-sn-glycerol 3-phosphate | cytoplasm | 2.7.1.107 | g.25724.CDS.1633 | -
DASYN181: CDP-diacylglycerol synthetase (n-C18:1) | CTP + H+ + 1,2-dioctadec-11-enoyl-sn-glycerol 3-phosphate => CDP-1,2-dioctadec-11-enoylglycerol + Diphosphate | cytoplasm | 2.7.7.41 | g.25724.CDS.1114 | -
PGSA181: Phosphatidylglycerol synthase (n-C18:1) | CDP-1,2-dioctadec-11-enoylglycerol + Glycerol 3-phosphate => CMP + H+ + Phosphatidylglycerophosphate (dioctadec-11-enoyl, n-C18:1) | cytoplasm | 2.7.8.5 | g.25724.CDS.772 | -
GPDDA1: Glycerophosphodiester Phosphodiesterase (Glycerophosphocholine) | sn-Glycero-3-phosphocholine + H2O => Choline + Glycerol 3-phosphate + H+ | cytoplasm | 3.1.4.2, 3.1.4.46 | g.25724.CDS.243 or g.25724.CDS.992 or g.25724.CDS.39 or g.25724.CDS.545 or g.25724.CDS.117 or g.25724.CDS.1079 | -
CHOLK: Choline Kinase | ATP + Choline => ADP + choline phosphate(1-) + H+ | cytoplasm | 2.7.1.32 | g.25724.CDS.1512 | -
G3PAT120: glycerol-3-phosphate acyltransferase (C12:0) | Dodecanoyl-ACP (n-C12:0ACP) + Glycerol 3-phosphate => 1-acyl-sn-glycerol 3-phosphate(2-) + acyl carrier protein | cytoplasm | 2.3.1.15 | g.25724.CDS.1601 and g.25724.CDS.217 | -
AGPAT120: 1-tetradecanoyl-sn-glycerol 3-phosphate O-acyltransferase (n-C12:0) | 1-acyl-sn-glycerol 3-phosphate(2-) + Dodecanoyl-ACP (n-C12:0ACP) => acyl carrier protein + 1,2-didodecanoyl-sn-glycerol 3-phosphate | cytoplasm | 2.3.1.51 | g.25724.CDS.42 | -
G3PAT140: glycerol-3-phosphate acyltransferase (C14:0) | Glycerol 3-phosphate + Myristoyl-ACP (n-C14:0ACP) => 1-tetradecanoyl-sn-glycerol 3-phosphate + acyl carrier protein | cytoplasm | 2.3.1.15 | g.25724.CDS.1601 and g.25724.CDS.217 | -
AGPAT140: 1-tetradecanoyl-sn-glycerol 3-phosphate O-acyltransferase (n-C14:0) | 1-tetradecanoyl-sn-glycerol 3-phosphate + Myristoyl-ACP (n-C14:0ACP) => acyl carrier protein + 1,2-ditetradecanoyl-sn-glycerol 3-phosphate | cytoplasm | 2.3.1.51 | g.25724.CDS.42 | -
G3PAT141: glycerol-3-phosphate acyltransferase (C14:1) | Glycerol 3-phosphate + cis-tetradec-7-enoyl-[acyl-carrier protein] (n-C14:1) => 1-tetradec-7-enoyl-sn-glycerol 3-phosphate + acyl carrier protein | cytoplasm | 2.3.1.15 | g.25724.CDS.217 and g.25724.CDS.1601 | -
AGPAT141: 1-tetradec-7-enoyl-sn-glycerol 3-phosphate O-acyltransferase (n-C14:1) | 1-tetradec-7-enoyl-sn-glycerol 3-phosphate + cis-tetradec-7-enoyl-[acyl-carrier protein] (n-C14:1) => acyl carrier protein + 1,2-ditetradec-7-enoyl-sn-glycerol 3-phosphate | cytoplasm | 2.3.1.51 | g.25724.CDS.42 | -
G3PAT160: glycerol-3-phosphate acyltransferase (C16:0) | Glycerol 3-phosphate + Palmitoyl-ACP (n-C16:0ACP) => 1-hexadecanoyl-sn-glycerol 3-phosphate + acyl carrier protein | cytoplasm | 2.3.1.15 | g.25724.CDS.1601 and g.25724.CDS.217 | -
AGPAT160: 1-hexadecanoyl-sn-glycerol 3-phosphate O-acyltransferase (n-C16:0) | 1-hexadecanoyl-sn-glycerol 3-phosphate + Palmitoyl-ACP (n-C16:0ACP) => acyl carrier protein + 1,2-dihexadecanoyl-sn-glycerol 3-phosphate | cytoplasm | 2.3.1.51 | g.25724.CDS.42 | -
G3PAT161: glycerol-3-phosphate acyltransferase (C16:1) | Glycerol 3-phosphate + cis-hexadec-9-enoyl-[acyl-carrier protein] (n-C16:1) => 1-hexadec-9-enoyl-sn-glycerol 3-phosphate + acyl carrier protein | cytoplasm | 2.3.1.15 | g.25724.CDS.1601 and g.25724.CDS.217 | -
AGPAT161: 1-hexadec-7-enoyl-sn-glycerol 3-phosphate O-acyltransferase (n-C16:1) | 1-hexadec-9-enoyl-sn-glycerol 3-phosphate + cis-hexadec-9-enoyl-[acyl-carrier protein] (n-C16:1) => acyl carrier protein + 1,2-dihexadec-9-enoyl-sn-glycerol 3-phosphate | cytoplasm | 2.3.1.51 | g.25724.CDS.42 | -
G3PAT180: glycerol-3-phosphate acyltransferase (C18:0) | Glycerol 3-phosphate + Octadecanoyl-ACP (n-C18:0ACP) => 1-octadecanoyl-sn-glycerol 3-phosphate + acyl carrier protein | cytoplasm | 2.3.1.15 | g.25724.CDS.1601 and g.25724.CDS.217 | -
AGPAT180: 1-octadecanoyl-sn-glycerol 3-phosphate O-acyltransferase (n-C18:0) | 1-octadecanoyl-sn-glycerol 3-phosphate + Octadecanoyl-ACP (n-C18:0ACP) => acyl carrier protein + 1,2-dioctadecanoyl-sn-glycerol 3-phosphate | cytoplasm | 2.3.1.51 | g.25724.CDS.42 | -
G3PAT181: glycerol-3-phosphate acyltransferase (C18:1) | Glycerol 3-phosphate + cis-octadec-11-enoyl-[acyl-carrier protein] (n-C18:1) => 1-octadec-11-enoyl-sn-glycerol 3-phosphate + acyl carrier protein | cytoplasm | 2.3.1.15 | g.25724.CDS.1601 and g.25724.CDS.217 | -
AGPAT181: 1-octadec-7-enoyl-sn-glycerol 3-phosphate O-acyltransferase (n-C18:1) | 1-octadec-11-enoyl-sn-glycerol 3-phosphate + cis-octadec-11-enoyl-[acyl-carrier protein] (n-C18:1) => acyl carrier protein + 1,2-dioctadec-11-enoyl-sn-glycerol 3-phosphate | cytoplasm | 2.3.1.51 | g.25724.CDS.42 | -
G3PCT: glycerol-3-phosphate cytidylyltransferase | CTP + Glycerol 3-phosphate + H+ => CDPglycerol + Diphosphate | cytoplasm | 2.7.7.39 | g.25724.CDS.586 or g.25724.CDS.338 | -
G3PD1: Glycerol-3-Phosphate Dehydrogenase (NAD) | Glycerol 3-phosphate + NAD+ <=> Dihydroxyacetone phosphate + H+ + NADH | cytoplasm | 1.1.1.94 | g.25724.CDS.28 or g.25724.CDS.28 | -
G3PD2: glycerol-3-phosphate dehydrogenase (NADP) | Glycerol 3-phosphate + NADP+ => Dihydroxyacetone phosphate + H+ + NADPH | cytoplasm | 1.1.1.94 | g.25724.CDS.28 or g.25724.CDS.28 | -
GPDDA2: Glycerophosphodiester phosphodiesterase (Glycerophosphoethanolamine) | sn-Glycero-3-phosphoethanolamine + H2O => Ethanolamine + Glycerol 3-phosphate + H+ | cytoplasm | 3.1.4.46 | g.25724.CDS.243 or g.25724.CDS.992 or g.25724.CDS.39 or g.25724.CDS.545 or g.25724.CDS.117 or g.25724.CDS.1079 | -
GPDDA4: Glycerophosphodiester phosphodiesterase (Glycerophosphoglycerol) | Glycerophosphoglycerol + H2O => Glycerol 3-phosphate + Glycerol + H+ | cytoplasm | 3.1.4.46 | g.25724.CDS.545 or g.25724.CDS.39 or g.25724.CDS.117 or g.25724.CDS.1079 or g.25724.CDS.243 or g.25724.CDS.992 | -
IAPDGK: anteisopentadecanoyl-Diacylglycerol kinase | 1,2-Dianteisopentadecanoyl-sn-glycerol + ATP => ADP + H+ + 1,2-dianteisopentadecanoyl-sn-glycerol 3-phosphate (12-methyl-tetradecanoyl, anteiso-C15) | cytoplasm | 2.7.1.107 | g.25724.CDS.1633 | -
IHXDGK: isohexadecanoyl-Diacylglycerol kinase | 1,2-Diisohexadecanoyl-sn-glycerol + ATP => ADP + H+ + 1,2-diisohexadecanoyl-sn-glycerol 3-phosphate (14-methyl-pentadecanoyl, iso-C16) | cytoplasm | 2.7.1.107 | g.25724.CDS.1633 | -
IPDGK: isopentadecanoyl-Diacylglycerol kinase | 1,2-Diisopentadecanoyl-sn-glycerol + ATP => ADP + H+ + 1,2-diisopentadecanoyl-sn-glycerol 3-phosphate (13-methyl-tetradecanoyl, iso-C15) | cytoplasm | 2.7.1.107 | g.25724.CDS.1633 | -
ITDGK: isotetradecanoyl-Diacylglycerol kinase | 1,2-Diisotetradecanoyl-sn-glycerol + ATP => ADP + H+ + 1,2-diisotetradecanoyl-sn-glycerol 3-phosphate (12-methyl-tridecanoyl, iso-C14) | cytoplasm | 2.7.1.107 | g.25724.CDS.1633 | -
PETHCT: Phosphoethanolamine Cytidyltransferase | CTP + O-phosphonatoethanaminium(1-) + H+ => CDP-ethanolamine(1-) + Diphosphate | cytoplasm | 2.7.7.14 | g.25724.CDS.1346 | -

Genes: g.25724.CDS.1015, g.25724.CDS.42, g.25724.CDS.1512, g.25724.CDS.608, g.25724.CDS.1633, g.25724.CDS.1114, g.25724.CDS.1601, g.25724.CDS.217, g.25724.CDS.586, g.25724.CDS.338, g.25724.CDS.28, g.25724.CDS.494, g.25724.CDS.243, g.25724.CDS.992, g.25724.CDS.39, g.25724.CDS.545, g.25724.CDS.117, g.25724.CDS.1079, g.25724.CDS.1346, g.25724.CDS.772